Organism: Homo sapiens
Category: Metabolite Pathway / Metabolic

## Description
A triglyceride (TG, triacylglycerol, TAG, or triacylglyceride) is an ester derived from glycerol and three fatty acids. Triglycerides are the main constituents of body fat in humans and other animals, as well as vegetable fat. They are also present in the blood to enable the bidirectional transference of adipose fat and blood glucose from the liver, and are a major component of human skin oils. (Wikipedia) De novo biosynthesis of triglycerides is also known as the phosphatidic acid pathway, and it is mainly associated with the liver and adipose tissue. All membrane-localized enzymes are coloured dark green in the image. First, dihydroxyacetone phosphate (or glycerone phosphate) from glycolysis is used by the cytosolic enzyme glycerol-3-phosphate dehydrogenase [NAD(+)] to synthesize sn-glycerol 3-phosphate. Second, the mitochondrial outer membrane enzyme glycerol-3-phosphate acyltransferase esterifies an acyl-group to the sn-1 position of sn-glycerol 3-phosphate to form 1-acyl-sn-glycerol 3-phosphate (lysophosphatidic acid or LPA). The next three steps are localized to the endoplasmic reticulum membrane. The enzyme 1-acyl-sn-glycerol-3-phosphate acyltransferase converts LPA into phosphatidic acid (1,2-diacyl-sn-glycerol 3-phosphate) by esterifying an acyl-group to the sn-2 position of the glycerol backbone. Next, magnesium-dependent phosphatidate phosphatase catalyzes the conversion of phosphatidic acid into diacylglycerol. Last, the enzyme diacylglycerol O-acyltransferase synthesizes triacylglycerol from diacylglycerol and a fatty acyl-CoA.

## Reactions and transport
1. NADH + Dihydroxyacetone phosphate + Hydrogen Ion => NAD + Glycerol 3-phosphate; enzyme: Glycerol-3-phosphate dehydrogenase [NAD(+)], cytoplasmic (GPD1)
2. Docosanoyl-CoA + Glycerol 3-phosphate => Coenzyme A + LPA(22:0/0:0); enzyme: Glycerol-3-phosphate acyltransferase 1, mitochondrial (GPAM)
3. Anteisopentacosanoyl-CoA + LPA(22:0/0:0) => Coenzyme A + PA(22:0/a-25:0); enzyme: 1-acyl-sn-glycerol-3-phosphate acyltransferase alpha (AGPAT1)
4. Water + PA(22:0/a-25:0) => DG(22:0/a-25:0/0:0) + Phosphate; enzyme: Phosphatidate phosphatase LPIN1 (LPIN1)
5. DG(22:0/a-25:0/0:0) + Anteisopentacosanoyl-CoA => Coenzyme A + TG(22:0/a-25:0/a-25:0); enzyme: Diacylglycerol O-acyltransferase 1 (DGAT1)

## Linked pathways
Glycolysis via Dihydroxyacetone phosphate

## Proteins
Glycerol-3-phosphate acyltransferase 1, mitochondrial (GPAM, Q9HCL2); Glycerol-3-phosphate dehydrogenase [NAD(+)], cytoplasmic (GPD1, P21695); 1-acyl-sn-glycerol-3-phosphate acyltransferase alpha (AGPAT1, Q99943); Diacylglycerol O-acyltransferase 1 (DGAT1, O75907); Phosphatidate phosphatase LPIN1 (LPIN1, Q14693)

## Metabolites
Anteisopentacosanoyl-CoA; Coenzyme A; DG(22:0/a-25:0/0:0); Dihydroxyacetone phosphate; Docosanoyl-CoA; Glycerol 3-phosphate; Hydrogen Ion; LPA(22:0/0:0); NAD; NADH; PA(22:0/a-25:0); Phosphate; TG(22:0/a-25:0/a-25:0); Water

## References
PMID 18238778, PMID 21873652, PMID 16214399, PMID 8944226, PMID 24549054, PMID 7772607, PMID 14702039, PMID 17974005

Pathway: De Novo Triacylglycerol Biosynthesis TG(22:0/a-25:0/a-25:0) (SMP0036466, PW037368)